One subsystem of EMBL GEMs Porphyromonas asaccharolytica DSM 20707, a genome-scale metabolic model of Porphyromonas asaccharolytica DSM 20707: 3 reactions and 3 genes.
The model file names no subsystems; reactions are grouped by the subsystem or pathway that their identifiers have in BiGG, VMH, KEGG or MetaCyc, so a group may be only a fragment of its pathway.

1. Adenylate kinase (Inorganic triphosphate), EC 2.7.4.3
   AMP + Inorganic triphosphate ⇌ ADP + Diphosphate  (cytosol)
   Genes: PORAS_RS02380

2. CTP synthase  NH3, EC 6.3.4.2
   ATP + Ammonium + UTP → ADP + CTP + 2 H+ + Phosphate  (cytosol)
   Genes: PORAS_RS05485

3. 5-Methylcytosine aminohydrolase, EC 3.5.4.1
   H+ + H2O + 5-Methylcytosine ⇌ Ammonium + Thymine  (cytosol)
   Genes: PORAS_RS04890

Genes: PORAS_RS02380, PORAS_RS05485, PORAS_RS04890

Subsystem: Nucleotide Metabolism